# One carbon pool by folate - Pseudomonas aeruginosa YL84
KEGG pathway paeg00670
Organism: Pseudomonas aeruginosa YL84 (Prokaryotes > Bacteria > other Gammaproteobacteria > Pseudomonas)
The steps and any description are KEGG's general ones. This genome's genes are matched to them by orthology.
Class: Metabolism > Metabolism of cofactors and vitamins

## Methionine degradation (module M00035, complete in this genome)
Step 1: L-Methionine => S-Adenosyl-L-methionine. Orthophosphate + Diphosphate + S-Adenosyl-L-methionine <=> ATP + L-Methionine + H2O (R00177, EC 2.5.1.6). Catalysed by S-adenosylmethionine synthetase: AI22_01140.
Step 2: S-Adenosyl-L-methionine => S-Adenosyl-L-homocysteine. S-Adenosyl-L-methionine + DNA cytosine <=> S-Adenosyl-L-homocysteine + 5-Methylcytosine in DNA (R04858, EC 2.1.1.37). Catalysed by DNA (cytosine-5)-methyltransferase 1: AI22_27890.
Step 3: S-Adenosyl-L-homocysteine => L-Homocysteine. S-Adenosyl-L-homocysteine + H2O <=> Adenosine + L-Homocysteine (R00192, EC 3.13.2.1). Catalysed by adenosylhomocysteinase: AI22_01710.
Step 4: L-Serine + L-Homocysteine => L-Cystathionine. L-Serine + L-Homocysteine <=> L-Cystathionine + H2O (R01290, EC 4.2.1.22). Catalysed by cystathionine beta-synthase: AI22_01875.

## Betaine biosynthesis, choline => betaine (module M00555, complete in this genome)
Step 1: Choline => Betaine aldehyde. Choline + Acceptor <=> Betaine aldehyde + Reduced acceptor (R01025, EC 1.1.99.1). Catalysed by choline dehydrogenase: AI22_04950.
Step 2: Betaine aldehyde => Betaine. Betaine aldehyde + NAD+ + H2O <=> Betaine + NADH + 2 H+ (R02565, EC 1.2.1.8). Catalysed by betaine-aldehyde dehydrogenase: AI22_04945. Alternatively: Betaine aldehyde + NADP+ + H2O <=> Betaine + NADPH + 2 H+ (R02566, EC 1.2.1.8). Catalysed by betaine-aldehyde dehydrogenase: AI22_04945.

## C1-unit interconversion, prokaryotes (module M00140, partly present)
Step 1: Tetrahydrofolate <=> 5,10-Methylenetetrahydrofolate. 5,10-Methylenetetrahydrofolate + Glycine + H2O <=> Tetrahydrofolate + L-Serine (R00945, EC 2.1.2.1). Catalysed by glycine hydroxymethyltransferase: glyA (AI22_04730), glyA (AI22_09100), glyA (AI22_20515).
Step 2: 5,10-Methylenetetrahydrofolate <=> 5,10-Methenyltetrahydrofolate. 5,10-Methylenetetrahydrofolate + NADP+ <=> 5,10-Methenyltetrahydrofolate + NADPH (R01220, EC 1.5.1.5). Catalysed by methylenetetrahydrofolate dehydrogenase (NADP+) / methenyltetrahydrofolate cyclohydrolase: AI22_16975.
Step 3: 5,10-Methenyltetrahydrofolate <=> 10-Formyltetrahydrofolate. 5,10-Methenyltetrahydrofolate + H2O <=> 10-Formyltetrahydrofolate + H+ (R01655, EC 3.5.4.9). Catalysed by methylenetetrahydrofolate dehydrogenase (NADP+) / methenyltetrahydrofolate cyclohydrolase: AI22_16975.
Step 4: 10-Formyltetrahydrofolate <=> Tetrahydrofolate. Reaction R00943. No gene is listed for this step.

## Further reactions
L-Cystathionine => L-Cysteine. L-Cystathionine + H2O <=> L-Cysteine + Ammonia + 2-Oxobutanoate (R01001, EC 4.4.1.1). Catalysed by cystathionine gamma-lyase: AI22_01870.
5-Methyltetrahydrofolate <=> Tetrahydrofolate. 5-Methyltetrahydrofolate + L-Homocysteine <=> Tetrahydrofolate + L-Methionine (R00946, EC 2.1.1.13). Catalysed by 5-methyltetrahydrofolate--homocysteine methyltransferase: metH (AI22_17255).
Tetrahydrofolate <=> 5,10-Methylenetetrahydrofolate. [Protein]-S8-aminomethyldihydrolipoyllysine + Tetrahydrofolate <=> Dihydrolipoylprotein + 5,10-Methylenetetrahydrofolate + Ammonia (R04125, EC 2.1.2.10). Catalysed by glycine cleavage system T protein (aminomethyltransferase): gcvT (AI22_05780), gcvT (AI22_20505).
5,10-Methylenetetrahydrofolate <=> Dihydrofolate. dUMP + 5,10-Methylenetetrahydrofolate <=> Dihydrofolate + dTMP (R02101, EC 2.1.1.45). Catalysed by thymidylate synthase: AI22_02170.
Dihydrofolate <=> Tetrahydrofolate. Tetrahydrofolate + NAD+ <=> Dihydrofolate + NADH + H+ (R00936, EC 1.5.1.3). Catalysed by dihydrofolate reductase: AI22_02130; dihydromonapterin reductase / dihydrofolate reductase: AI22_25760.
Dihydrofolate <=> Tetrahydrofolate. Tetrahydrofolate + NADP+ <=> Dihydrofolate + NADPH + H+ (R00939, EC 1.5.1.3). Catalysed by dihydrofolate reductase: AI22_02130; dihydromonapterin reductase / dihydrofolate reductase: AI22_25760.
5,10-Methylenetetrahydrofolate => 5-Methyltetrahydrofolate. 5-Methyltetrahydrofolate + NAD+ <=> 5,10-Methylenetetrahydrofolate + NADH + H+ (R07168, EC 1.5.1.54). Catalysed by methylenetetrahydrofolate reductase (NADH): AI22_01720.
5,10-Methenyltetrahydrofolate => Folinic acid. Folinic acid <=> 5,10-Methenyltetrahydrofolate + H2O (R02300, EC 2.1.2.10). Catalysed by glycine cleavage system T protein (aminomethyltransferase): gcvT.
Folinic acid => 5,10-Methenyltetrahydrofolate. ATP + Folinic acid + H+ <=> ADP + Orthophosphate + 5,10-Methenyltetrahydrofolate (R02301, EC 6.3.3.2). Catalysed by 5-formyltetrahydrofolate cyclo-ligase: AI22_05715.
5,10-Methenyltetrahydrofolate => Tetrahydrofolate. 5'-Phosphoribosylglycinamide + 5,10-Methenyltetrahydrofolate + H2O <=> 5'-Phosphoribosyl-N-formylglycinamide + Tetrahydrofolate (R04326, EC 2.1.2.2). Catalysed by phosphoribosylglycinamide formyltransferase 1: purN (AI22_12245).
10-Formyltetrahydrofolate => Tetrahydrofolate. 10-Formyltetrahydrofolate + H2O <=> Formate + Tetrahydrofolate (R00944, EC 3.5.1.10). Catalysed by formyltetrahydrofolate deformylase: AI22_04705, AI22_10595.
10-Formyltetrahydrofolate <=> Tetrahydrofolate. 10-Formyltetrahydrofolate + 5'-Phosphoribosylglycinamide <=> Tetrahydrofolate + 5'-Phosphoribosyl-N-formylglycinamide (R04325, EC 2.1.2.2). Catalysed by phosphoribosylglycinamide formyltransferase 1: purN.
10-Formyltetrahydrofolate <=> Tetrahydrofolate. 10-Formyltetrahydrofolate + 1-(5'-Phosphoribosyl)-5-amino-4-imidazolecarboxamide <=> Tetrahydrofolate + 1-(5'-Phosphoribosyl)-5-formamido-4-imidazolecarboxamide (R04560, EC 2.1.2.3). Catalysed by phosphoribosylaminoimidazolecarboxamide formyltransferase / IMP cyclohydrolase: purH (AI22_07625).
Folate => Tetrahydrofolate. Tetrahydrofolate + 2 NAD+ <=> Folate + 2 NADH + 2 H+ (R00937, EC 1.5.1.3). Catalysed by dihydrofolate reductase: AI22_02130.
Folate => Tetrahydrofolate. Tetrahydrofolate + 2 NADP+ <=> Folate + 2 NADPH + 2 H+ (R00940, EC 1.5.1.3). Catalysed by dihydrofolate reductase: AI22_02130.
Folate <=> Dihydrofolate. Dihydrofolate + NAD+ <=> Folate + NADH + H+ (R02235, EC 1.5.1.3). Catalysed by dihydrofolate reductase: AI22_02130.
Folate <=> Dihydrofolate. Dihydrofolate + NADP+ <=> Folate + NADPH + H+ (R02236, EC 1.5.1.3). Catalysed by dihydrofolate reductase: AI22_02130.

## Other genes on the map
AI22_05785: glycine cleavage system protein H [K02437]
AI22_05790: glycine dehydrogenase [K00281; EC 1.4.4.2]
AI22_07750: dihydrolipoamide dehydrogenase [K00382; EC 1.8.1.4]
AI22_07935: glycine cleavage system protein H [K02437]
AI22_15905: dihydrolipoamide dehydrogenase [K00382; EC 1.8.1.4]
AI22_19485: dihydrolipoamide dehydrogenase [K00382; EC 1.8.1.4]
AI22_20520: glycine dehydrogenase [K00281; EC 1.4.4.2]
AI22_20525: glycine cleavage system protein H [K02437]

## Compounds on the reference map, across all species
ATP; S-Adenosyl-L-methionine; S-Adenosyl-L-homocysteine; Glycine; L-Serine; L-Methionine; L-Cysteine; Tetrahydrofolate; Choline; 5,10-Methylenetetrahydrofolate; L-Homocysteine; Adenosine; Sarcosine; 10-Formyltetrahydrofolate; dTMP; dUMP; Dihydrofolate; 5-Methyltetrahydrofolate; 5,10-Methenyltetrahydrofolate; Folate; Betaine aldehyde; 5-Formiminotetrahydrofolate; Betaine; N,N-Dimethylglycine; L-Cystathionine; Folinic acid

## Modules complete in this genome
Tetrahydrofolate biosynthesis, GTP => THF (M00126)
Methionine degradation (M00035)
Cysteine biosynthesis, homocysteine + serine => cysteine (M00338)
Betaine biosynthesis, choline => betaine (M00555)
Glycine cleavage system (M00621)

## Related pathways
Glycine, serine and threonine metabolism; Cysteine and methionine metabolism; Folate biosynthesis
